Riboflavin metabolism in Gardnerella vaginalis
Subsystem of 2702.468 (emmamglass/bacterialvaginosis_interactions), a genome-scale metabolic model of Gardnerella vaginalis. It holds 4 reactions and 3 genes.
The model file names no subsystems; reactions are grouped by the subsystem or pathway that their identifiers have in BiGG, VMH, KEGG or MetaCyc, so a group may be only a fragment of its pathway.
Identifiers like ccb:Clocel_2409 are KEGG genes, often of other species, which seem to stand in for this genome's matching genes.

- 5-Amino-6--5-phosphoribitylaminouracil + H2O -> 4--1-D-Ribitylamino-5-aminouracil + Phosphate in the cytosol. 5-amino-6-(5-phosphoribitylamino)uracil phosphatase (EC 3.1.3.-, 3.1.3.104), encoded by ccb:Clocel_2409.
- Riboflavin + ATP <-> ADP + FMN in the cytosol. ATP:riboflavin 5'-phosphotransferase (EC 2.7.1.26), encoded by sbr:SY1_23010 or gva:HMPREF0424_0288.
- ATP + FMN -> FAD + PPi in the cytosol. ATP:FMN adenylyltransferase (EC 2.7.7.2), encoded by sbr:SY1_23010 or gva:HMPREF0424_0288.
- H2O + FAD -> AMP + FMN + 2 H+ in the cytosol. Fad Pyrophosphatase (EC 3.6.1.18, 3.6.1.9), no gene assigned.